# Sulfur cycle - Momordica charantia (bitter melon)
KEGG pathway mcha01320
Organism: Momordica charantia (bitter melon) (Eukaryotes > Plants > Eudicots > Cucumber family)
Derived from the reference map by orthology, which does not show that the pathway is active here.
Class: Pathway map

Sulfur is one of the six most common chemical elements CHNOPS that constitute living organisms. This map shows a biogeochemical cycle of sulfur compounds and how different microorganisms are responsible for chemical transformations under different environments including atmospheric, hydrospheric and lithospheric environments. Details of chemical reactions and responsible enzymes are shown in map00920 for Sulfur metabolism. Here chemical transformations are represented by KEGG modules, including sulfur reduction from elemental sulfur to hydrogen sulfide by sulfur-reducing bacteria and archaea, sulfide oxidation from hydrogen sulfide to elemental sulfur by sulfur-oxidizing phototrophs, sulfur oxidataion from thiosulfate to sulfate by sulfur-oxidizing chemotrophs, dissimilatory sulfate reduction by sulfate-reducing bacteria and archaea, and assimilatory sulfate reduction by both prokaryotes and eukaryotes excluding animals.

Assimilatory sulfate reduction, plants, sulfate => H2S (module M00987, complete in this genome)
(1) Sulfate => Adenylyl sulfate. ATP + Sulfate <=> Diphosphate + Adenylyl sulfate (R00529, EC 2.7.7.4). Catalysed by 3'-phosphoadenosine 5'-phosphosulfate synthase: APS2 (111006556), APS1 (111009330), 111009889.
(2) Adenylyl sulfate => Sulfite. AMP + Sulfite + Glutathione disulfide <=> Adenylyl sulfate + 2 Glutathione (R05717, EC 1.8.4.9). Catalysed by adenylyl-sulfate reductase (glutathione): 111010712, 111012338.
(3) Sulfite => Hydrogen sulfide. Hydrogen sulfide + 6 Oxidized ferredoxin + 3 H2O <=> Sulfite + 6 Reduced ferredoxin + 6 H+ (R00859, EC 1.8.7.1). Catalysed by sulfite reductase (ferredoxin): SIR (111021621).

Further reactions
- Adenylyl sulfate => 3'-Phosphoadenylyl sulfate. ATP + Adenylyl sulfate <=> ADP + 3'-Phosphoadenylyl sulfate (R00509, EC 2.7.1.25). Catalysed by adenylylsulfate kinase: APK4 (111005892), 111017750, APK3 (111022948); 3'-phosphoadenosine 5'-phosphosulfate synthase: APS2, APS1, 111009889.
- Hydrogen sulfide => L-Cysteine. O-Acetyl-L-serine + Hydrogen sulfide <=> L-Cysteine + Acetate (R00897, EC 2.5.1.47). Catalysed by cysteine synthase: 111010384, 111013057, OASB (111019767), 111021015, 111023568; L-3-cyanoalanine synthase/ cysteine synthase: CYSC1 (111024353).

Modules complete in this genome
- Cysteine biosynthesis, serine => cysteine (M00021)
- Assimilatory sulfate reduction, plants, sulfate => H2S (M00987)
